Path2Models BMID000000141733: Alanine, aspartate and glutamate metabolism
Organism: Chlamydia muridarum (strain MoPn / Nigg)
9 reactions and 3 genes.
The model assigns no subsystems; reactions are grouped by the KEGG pathway of their KEGG reaction, so a group may be only a fragment of its pathway. Arrows are two-way because the pipeline did not curate directions.

1. L-glutamine:D-fructose-6-phosphate isomerase (deaminating), EC 2.6.1.16
   L-glutamine zwitterion + beta-D-fructofuranose 6-phosphate(2-) ⇌ 2-ammonio-2-deoxy-D-glucopyranose 6-phosphate(1-) + L-glutamate  (intracellular)
   Genes: glmS or MetaCyc_GHYU_214_MONOMER
   KEGG R00768

2. L-Aspartate:2-oxoglutarate aminotransferase, EC 2.6.1.1
   oxaloacetate + L-glutamate ⇌ 2-oxoglutarate + L-aspartate(1-)  (intracellular)
   Genes: TC_RS00030
   KEGG R00355

3. L-glutamate:NAD+ oxidoreductase (transaminating), EC 1.4.1.14
   H(+) + NADH(2-) + 2-oxoglutarate + L-glutamine zwitterion ⇌ NAD(+) + 2 L-glutamate  (intracellular)
   Genes: TC_RS00030
   KEGG R00093

4. L-Glutamate:NADP+ oxidoreductase (transaminating), EC 1.4.1.13
   H(+) + 2-oxoglutarate + L-glutamine zwitterion + NADPH ⇌ NADP(+) + 2 L-glutamate  (intracellular)
   Genes: TC_RS00030
   KEGG R00114

5. L-glutamate:NAD+ oxidoreductase (deaminating), EC 1.4.1.2, 1.4.1.3, 1.4.1.4
   H2O + NAD(+) + L-glutamate ⇌ H(+) + NADH(2-) + NH4(+) + 2-oxoglutarate  (intracellular)
   Genes: TC_RS00030
   KEGG R00243

6. L-Glutamate:NADP+ oxidoreductase (deaminating), EC 1.4.1.13, 1.4.1.2, 1.4.1.3, 1.4.1.4
   H2O + NADP(+) + L-glutamate ⇌ H(+) + NH4(+) + 2-oxoglutarate + NADPH  (intracellular)
   Genes: TC_RS00030
   KEGG R00248

7. L-Alanine:2-oxoglutarate aminotransferase, EC 2.6.1.2
   pyruvate + L-glutamate ⇌ 2-oxoglutarate + L-alanine zwitterion  (intracellular)
   Genes: TC_RS00030
   KEGG R00258

8. IMP:L-aspartate ligase (GDP-forming), EC 6.3.4.4
   H(+) + IMP(2-) + L-aspartate(1-) + GTP ⇌ 2 H(+) + GDP(2-) + N(6)-(1,2-dicarboxylatoethyl)-AMP(4-) + phosphate  (intracellular)
   KEGG R01135

9. N6-(1,2-dicarboxyethyl)AMP AMP-lyase (fumarate-forming), EC 4.3.2.2
   AMP + fumarate(2-) ⇌ N(6)-(1,2-dicarboxylatoethyl)-AMP(4-)  (intracellular)
   KEGG R01083

Genes: TC_RS00030, glmS, MetaCyc_GHYU_214_MONOMER